Polyketide sugar unit biosynthesis - Chryseobacterium sp. C-71
KEGG pathway ctur00523
Organism: Chryseobacterium sp. C-71 (Prokaryotes > Bacteria > Bacteroidota > Chryseobacterium)
Projected from a reference pathway through KEGG orthologs, so not all of it need apply to this organism.
Class: Metabolism > Metabolism of terpenoids and polyketides

dTDP-L-Rha biosynthesis, Glc-1P => dTDP-L-Rha (module M00793, complete in this genome)
(1) D-Glucose 1-phosphate => dTDP-glucose. dTTP + D-Glucose 1-phosphate <=> Diphosphate + dTDP-glucose (R02328, EC 2.7.7.24). Catalysed by glucose-1-phosphate thymidylyltransferase: rfbA (LNP04_12930), LNP04_13950.
(2) dTDP-glucose => dTDP-4-oxo-6-deoxy-D-glucose. dTDP-glucose <=> dTDP-4-oxo-6-deoxy-D-glucose + H2O (R06513, EC 4.2.1.46). Catalysed by dTDP-glucose 4,6-dehydratase: rfbB (LNP04_12940).
(3) dTDP-4-oxo-6-deoxy-D-glucose <=> dTDP-4-dehydro-beta-L-rhamnose (R06514, EC 5.1.3.13). Catalysed by dTDP-4-dehydrorhamnose 3,5-epimerase: rfbC (LNP04_06295).
(4) dTDP-4-dehydro-beta-L-rhamnose => dTDP-L-rhamnose. dTDP-L-rhamnose + NADP+ <=> dTDP-4-dehydro-beta-L-rhamnose + NADPH + H+ (R02777, EC 1.1.1.133). Catalysed by dTDP-4-dehydrorhamnose reductase: rfbD (LNP04_09350).

Modules complete in this genome
dTDP-L-Rha biosynthesis, Glc-1P => dTDP-L-Rha (M00793)
